Polyprenyl Metabolism in an organism or community that the file does not name
Subsystem of SRR9206445.asm1 (Gibbons-Lab/2021_microbiome_course_data), a genome-scale metabolic model of an organism or community that the file does not name. It holds 8 reactions and 4 genes.
The model file names no subsystems; reactions are grouped by the subsystem or pathway that their identifiers have in BiGG, VMH, KEGG or MetaCyc, so a group may be only a fragment of its pathway.

reaction | equation | compartment | EC | gene rule | PMID
HMEDS | 2-C-methyl-D-erythritol 2,4-cyclodiphosphate + 2 Reduced ferredoxin -> 2 Oxidized ferredoxin + H2O + Hmbpp c | cytosol | - | k141_45_2 | -
HMEDR | 2 H+ + Hmbpp c + Nicotinamide adenine dinucleotide - reduced -> H2O + Isopentenyl diphosphate + Nicotinamide adenine dinucleotide | cytosol | - | k141_83_44 | -
DCPDPS | Farnesyl diphosphate + 7 Isopentenyl diphosphate -> (E,E,E,E,E,E,E,Z,Z) Decaprenyl diphosphate + 7 Diphosphate | cytosol | - | - | -
UDPDPS2 | (E,E,E,E,E,E,E,Z,Z) Decaprenyl diphosphate + Isopentenyl diphosphate + H+ -> Diphosphate + Undecaprenyl diphosphate | cytosol | - | k141_5_26 | -
Decaprenyl synthase | Farnesyl diphosphate + 7 Isopentenyl diphosphate -> All trans Decaprenyl diphosphate + 7 Diphosphate | cytosol | 2.5.1.91 | k141_5_26 or k141_92_6 | -
Undecaprenyl-diphosphate synthase | All trans Decaprenyl diphosphate + Isopentenyl diphosphate + H+ -> Diphosphate + Undecaprenyl diphosphate | cytosol | - | k141_5_26 | -
IPDPUDCT | Geranylgeranyl diphosphate + 7 Isopentenyl diphosphate + H+ -> 7 Diphosphate + Undecaprenyl diphosphate | cytosol | - | k141_5_26 | -
2C-methyl-D-erythritol 2,4 cyclodiphosphate dehydratase | 2-C-methyl-D-erythritol 2,4-cyclodiphosphate + H+ -> 1-hydroxy-2-methyl-2-(E)-butenyl 4-diphosphate + H2O | cytosol | - | k141_45_2 | -